Pathway: Degradation of aromatic compounds - Nocardioides bizhenqiangii
KEGG pathway nbi01220
Organism: Nocardioides bizhenqiangii (Prokaryotes > Bacteria > Actinomycetota > Nocardioides)
Projected from a reference pathway through KEGG orthologs, so not all of it need apply to this organism.
Only part of this genome's gene assignments is listed here.
Class: Pathway map

Microorganisms are known to be capable of degrading diverse chemical substances including man-made chemicals in the environment that are mostly aromatic compounds. This diagram illustrates combination patterns of reaction modules for biodegradation of aromatic compounds, consisting of three main types of ring dihydroxylation modules, followed by meta- or ortho-cleavage modules, together with an optional preprocessing module for converting methyl group to carboxyl group on the aromatic ring.

## Reactions
- 2-Hydroxymuconate <=> gamma-Oxalocrotonate (R03966, EC 5.3.2.6). Catalysed by 4-oxalocrotonate tautomerase: SHK19_12410, SHK19_15370.
- 2-Hydroxy-2,4-pentadienoate => 4-Hydroxy-2-oxopentanoate. 2-Hydroxy-2,4-pentadienoate + H2O <=> 4-Hydroxy-2-oxopentanoate (R02601, EC 4.2.1.80). Catalysed by 2-keto-4-pentenoate hydratase: SHK19_12550.
- 4-Hydroxy-2-oxopentanoate => Pyruvate + Acetaldehyde. Acetaldehyde + Pyruvate <=> 4-Hydroxy-2-oxopentanoate (R00750, EC 4.1.3.39). Catalysed by 4-hydroxy 2-oxovalerate aldolase: dmpG (SHK19_12540), dmpG (SHK19_15670).
- Acetaldehyde => Acetyl-CoA. Acetaldehyde + CoA + NAD+ <=> Acetyl-CoA + NADH + H+ (R00228, EC 1.2.1.10). Catalysed by acetaldehyde dehydrogenase / alcohol dehydrogenase: SHK19_11000; acetaldehyde dehydrogenase: SHK19_12545.
- 2-Hydroxy-5-methyl-cis,cis-muconate <=> 2-Oxo-5-methyl-cis-muconate (R05389, EC 5.3.2.6). Catalysed by 4-oxalocrotonate tautomerase: SHK19_12410, SHK19_15370.
- trans-Cinnamate => cis-3-(3-Carboxyethenyl)-3,5-cyclohexadiene-1,2-diol. trans-Cinnamate + Oxygen + NADH + H+ <=> cis-3-(3-Carboxyethenyl)-3,5-cyclohexadiene-1,2-diol + NAD+ (R06783, EC 1.14.12.19). Catalysed by 3-phenylpropionate/trans-cinnamate dioxygenase ferredoxin reductase component: SHK19_02660; 3-phenylpropionate/trans-cinnamate dioxygenase ferredoxin component: SHK19_11915.
- 4-Methylbenzyl alcohol => p-Tolualdehyde. 4-Methylbenzyl alcohol + NAD+ <=> p-Tolualdehyde + NADH + H+ (R05282, EC 1.1.1.90). Catalysed by aryl-alcohol dehydrogenase: SHK19_14100.
- 2-Methylbenzyl alcohol => 2-Methylbenzaldehyde. 2-Methylbenzyl alcohol + NAD+ <=> 2-Methylbenzaldehyde + NADH + H+ (R05348, EC 1.1.1.90). Catalysed by aryl-alcohol dehydrogenase: SHK19_14100.
- 3-Methylbenzyl alcohol => 3-Methylbenzaldehyde. 3-Methylbenzyl alcohol + NAD+ <=> 3-Methylbenzaldehyde + NADH + H+ (R05347, EC 1.1.1.90). Catalysed by aryl-alcohol dehydrogenase: SHK19_14100.
- Benzyl alcohol => Benzaldehyde. Benzyl alcohol + NAD+ <=> Benzaldehyde + NADH + H+ (R01763, EC 1.1.1.90). Catalysed by aryl-alcohol dehydrogenase: SHK19_14100.
- 2-Carboxy-2,5-dihydro-5-oxofuran-2-acetate => 2-Oxo-2,3-dihydrofuran-5-acetate. 2-Carboxy-2,5-dihydro-5-oxofuran-2-acetate <=> 2-Oxo-2,3-dihydrofuran-5-acetate + CO2 (R03470, EC 4.1.1.44). Catalysed by 4-carboxymuconolactone decarboxylase: SHK19_12740.
- 3,4-Dihydroxy-9,10-secoandrosta-1,3,5(10)-triene-9,17-dione => 3-Hydroxy-5,9,17-trioxo-4,5:9,10-disecoandrosta-1(10),2-dien-4-oate. 3,4-Dihydroxy-9,10-secoandrosta-1,3,5(10)-triene-9,17-dione + Oxygen <=> 3-Hydroxy-5,9,17-trioxo-4,5:9,10-disecoandrosta-1(10),2-dien-4-oate (R04597, EC 1.13.11.25). Catalysed by 3,4-dihydroxy-9,10-secoandrosta-1,3,5(10)-triene-9,17-dione 4,5-dioxygenase: SHK19_12515.
- 3-Hydroxy-5,9,17-trioxo-4,5:9,10-disecoandrosta-1(10),2-dien-4-oate => 3-[(3aS,4S,7aS)-7a-Methyl-1,5-dioxo-octahydro-1H-inden-4-yl]propanoate. 3-Hydroxy-5,9,17-trioxo-4,5:9,10-disecoandrosta-1(10),2-dien-4-oate + H2O <=> 3-[(3aS,4S,7aS)-7a-Methyl-1,5-dioxo-octahydro-1H-inden-4-yl]propanoate + (2Z,4Z)-2-Hydroxyhexa-2,4-dienoate (R09883, EC 3.7.1.17). Catalysed by 4,5:9,10-diseco-3-hydroxy-5,9,17-trioxoandrosta-1(10),2-diene-4-oate hydrolase: SHK19_12520.
- Phenylpropanoate => cis-3-(Carboxy-ethyl)-3,5-cyclo-hexadiene-1,2-diol. Phenylpropanoate + Oxygen + NADH + H+ <=> cis-3-(Carboxy-ethyl)-3,5-cyclo-hexadiene-1,2-diol + NAD+ (R06782, EC 1.14.12.19). Catalysed by 3-phenylpropionate/trans-cinnamate dioxygenase ferredoxin reductase component: SHK19_02660; 3-phenylpropionate/trans-cinnamate dioxygenase ferredoxin component: SHK19_11915.
- 1-Hydroxymethylnaphthalene => 1-Naphthaldehyde. 1-Hydroxymethylnaphthalene + NAD+ <=> 1-Naphthaldehyde + NADH + H+ (R06917, EC 1.1.1.1). Catalysed by acetaldehyde dehydrogenase / alcohol dehydrogenase: SHK19_11000; alcohol dehydrogenase, propanol-preferring: SHK19_09460, SHK19_15645.
- (2-Naphthyl)methanol => 2-Naphthaldehyde. (2-Naphthyl)methanol + NAD+ <=> 2-Naphthaldehyde + NADH + H+ (R06927, EC 1.1.1.1). Catalysed by acetaldehyde dehydrogenase / alcohol dehydrogenase: SHK19_11000; alcohol dehydrogenase, propanol-preferring: SHK19_09460, SHK19_15645.
